Proline Synthesis in Nitrosococcus oceani ATCC 19707
Subsystem of Nitrosococcus oceani ATCC 19707 SEED model (ModelSEED/ProjectNotebooks), a genome-scale metabolic model of Nitrosococcus oceani ATCC 19707. It holds 5 reactions and 5 genes.

1. ATP:L-glutamate 5-phosphotransferase, EC 2.7.2.11
   ATP + L-Glutamate + H+ ⇌ ADP + L-Glutamyl 5-phosphate  (cytosol)
   Genes: peg.2054

2. L-Glutamate-5-semialdehyde:NADP+ 5-oxidoreductase (phosphorylationg), EC 1.2.1.41
   NADPH + L-Glutamyl 5-phosphate → NADP + Phosphate + L-Glutamate5-semialdehyde  (cytosol)
   Genes: peg.2526

3. L-Proline:NAD+ 5-oxidoreductase, EC 1.5.1.2
   NAD + L-Proline ⇌ NADH + H+ + 1-Pyrroline-5-carboxylate  (cytosol)
   Genes: peg.1920

4. L-Proline:NADP+ 5-oxidoreductase, EC 1.5.1.2
   NADP + L-Proline ⇌ NADPH + H+ + 1-Pyrroline-5-carboxylate  (cytosol)
   Genes: peg.1920

5. L-Glutamate:NADP+ oxidoreductase (deaminating), EC 1.4.1.3
   H2O + NADP + L-Glutamate ⇌ NADPH + NH3 + 2-Oxoglutarate + H+  (cytosol)
   Genes: peg.2497 or peg.918

Genes: peg.2054, peg.1920, peg.2526, peg.2497, peg.918